alpha-Linolenic acid metabolism in Corynebacterium genitalium ATCC 33030
Subsystem of 585529.3 (emmamglass/ProbioticsAndWomensHealth), a genome-scale metabolic model of Corynebacterium genitalium ATCC 33030. It holds 3 reactions and 1 gene.
The model file names no subsystems; reactions are grouped by the subsystem or pathway that their identifiers have in BiGG, VMH, KEGG or MetaCyc, so a group may be only a fragment of its pathway.
Identifiers like csan:E3227_07355 are KEGG genes, often of other species, which seem to stand in for this genome's matching genes.

reaction | equation | compartment | EC | gene rule | PMID
rxn07686_c: rxn07686 | OPC4-CoA + FAD <=> trans-2-Enoyl-OPC4-CoA + FADH2 | cytosol | 1.3.3.6 | csan:E3227_07355 | -
rxn07678_c: rxn07678 | OPC8-CoA + FAD <=> trans-2-Enoyl-OPC8-CoA + FADH2 | cytosol | 1.3.3.6 | csan:E3227_07355 | -
rxn07682_c: rxn07682 | OPC6-CoA + FAD <=> trans-2-Enoyl-OPC6-CoA + FADH2 | cytosol | 1.3.3.6 | csan:E3227_07355 | -